One subsystem of Gut microbiome atlas model msp_0259, a genome-scale metabolic model of Coprococcus comes (metagenomic species pangenome msp_0259): 18 reactions.
The model file names no subsystems; reactions are grouped by the subsystem or pathway that their identifiers have in BiGG, VMH, KEGG or MetaCyc, so a group may be only a fragment of its pathway.

1. L-Glutamate:NADP+ oxidoreductase (deaminating), EC 1.4.1.3, 1.4.1.4
   NADPH + NH3 + 2-Oxoglutarate + H+ -> H2O + NADP + L-Glutamate  (cytosol)

2. L-Glutamate:ammonia ligase (ADP-forming), EC 6.3.1.2
   ATP + NH3 + L-Glutamate -> ADP + Phosphate + L-Glutamine + H+  (cytosol)

3. L-Glutamate:NADP+ oxidoreductase (transaminating), EC 1.4.1.13
   NADPH + 2-Oxoglutarate + L-Glutamine + H+ -> NADP + 2 L-Glutamate  (cytosol)

4. L-Alanine:2-oxoglutarate aminotransferase, EC 2.6.1.2
   2-Oxoglutarate + L-Alanine <-> Pyruvate + L-Glutamate  (cytosol)

5. L-Aspartate:2-oxoglutarate aminotransferase, EC 2.6.1.1
   2-Oxoglutarate + L-Aspartate <-> L-Glutamate + Oxaloacetate  (cytosol)

6. L-1-Pyrroline-5-carboxylate:NAD+ oxidoreductase, EC 1.5.1.12
   NADH + L-Glutamate + H+ -> 2 H2O + NAD + 1-Pyrroline-5-carboxylate  (cytosol)

7. L-1-Pyrroline-5-carboxylate:NAD+ oxidoreductase, EC 1.5.1.12
   NADPH + L-Glutamate + H+ -> 2 H2O + NADP + 1-Pyrroline-5-carboxylate  (cytosol)

8. 4-Aminobutanoate:2-oxoglutarate aminotransferase, EC 2.6.1.19
   2-Oxoglutarate + GABA <-> L-Glutamate + 4-Oxobutanoate  (cytosol)

9. L-Glutamine amidohydrolase, EC 3.5.1.2, 3.5.1.38, 6.3.5.5
   H2O + L-Glutamine -> NH3 + L-Glutamate  (cytosol)

10. L-aspartate:L-glutamine amido-ligase (AMP-forming), EC 6.3.5.4
   H2O + ATP + L-Aspartate + L-Glutamine -> PPi + AMP + L-Glutamate + L-Asparagine  (cytosol)

11. L-Asparagine amidohydrolase, EC 3.5.1.1, 3.5.1.38
   H2O + L-Asparagine -> NH3 + L-Aspartate  (cytosol)

12. L-Aspartic acid:oxygen oxidoreductase (deaminating), EC 1.4.3.2, 1.4.3.16
   H2O + O2 + L-Aspartate -> NH3 + H2O2 + Oxaloacetate  (cytosol)

13. L-Aspartate:ammonia ligase (AMP-forming), EC 6.3.1.1
   ATP + NH3 + L-Aspartate -> PPi + AMP + L-Asparagine  (cytosol)

14. L-Aspartate ammonia-lyase, EC 3.5.1.38, 4.3.1.1
   L-Aspartate -> NH3 + Fumarate  (cytosol)

15. L-Aspartate racemase, EC 5.1.1.13
   L-Aspartate <-> D-Aspartate  (cytosol)

16. L-Citrulline:L-aspartate ligase (AMP-forming), EC 6.3.4.5
   ATP + L-Aspartate + Citrulline <-> PPi + AMP + L-Argininosuccinate  (cytosol)

17. N-(L-Argininosuccinate) arginie-lyase, EC 4.3.2.1
   L-Argininosuccinate -> L-Arginine + Fumarate  (cytosol)

18. L-Glutamine:D-fructose-6-phosphate aminotransferase (hexose, EC 2.6.1.16
   L-Glutamine + D-fructose-6-phosphate -> L-Glutamate + D-Glucosamine phosphate  (cytosol)

Subsystem: Alanine, aspartate and glutamate metabolism